Primary bile acid biosynthesis in Collinsella aerofaciens
Subsystem of 74426.49 (emmamglass/Bacterial_Pathogens_GENRE_Database), a genome-scale metabolic model of Collinsella aerofaciens. It holds 4 reactions and 2 genes.
The model file names no subsystems; reactions are grouped by the subsystem or pathway that their identifiers have in BiGG, VMH, KEGG or MetaCyc, so a group may be only a fragment of its pathway.
Gene identifiers with a prefix, such as btp:D805_0402, appear to be sequence matches in KEGG and can belong to other species.

reaction | equation | compartment | EC | gene rule | PMID
rxn02795_c: Glycochenodeoxycholate amidohydrolase | Glycochenodeoxycholate + H2O ⇌ Chenodiol + Glycine | cytosol | 3.5.1.24 | btp:D805_0402 or sro:Sros_5941 | -
rxn04068_c: Glycocholate amidohydrolase | Glycocholate + H2O ⇌ Cholate + Glycine | cytosol | 3.5.1.24 | btp:D805_0402 or sro:Sros_5941 | -
rxn02015_c: Taurocholate amidohydrolase | Taurocholate + H2O ⇌ Taurine + Cholate | cytosol | 3.5.1.24 | btp:D805_0402 or sro:Sros_5941 | -
rxn02796_c: chenodeoxycholoyltaurine amidohydrolase | Taurochenodeoxycholate + H2O ⇌ Taurine + Chenodiol | cytosol | 3.5.1.24, 3.5.1.74 | btp:D805_0402 or sro:Sros_5941 | -

Genes: btp:D805_0402, sro:Sros_5941